gapseq_com (YunliEricHsieh/IMIC): diethylphosphate degradation
Organism: an organism or community that the file does not name
5 reactions and 10 genes.
The model file names no subsystems; reactions are grouped by the subsystem or pathway that their identifiers have in BiGG, VMH, KEGG or MetaCyc, so a group may be only a fragment of its pathway.

1. Glycerone phosphate phosphohydrolase (MNXR95764_c8)
   Glycerone-phosphate-c0 + H2O-c0 => Glycerone-c0 + Phosphate-c0  (c 8)
   Genes: HLX50_22145

2. thiamin monophosphate phosphohydrolase (MNXR104823_c8)
   Thiamine phosphate-c0 + H2O-c0 => Thiamin-c0 + Phosphate-c0  (c 8)

3. 4-Nitrophenyl phosphate phosphohydrolase (MNXR105353_c8)
   4-Nitrophenyl phosphate-c0 + H2O-c0 => PNP-c0 + Phosphate-c0  (c 8)
   Genes: HLX50_08820 or HLX50_09600 or HLX50_19075 or HLX50_20965

4. 2-Amino-4-hydroxy-6-(erythro-1,2,3-trihydroxypropyl) dihydropteridine triphosphate phosphohydrolase (alkaline optimum) (MNXR151843_c8)
   7,8-Dihydroneopterin 3'-triphosphate-c0 + 3 H2O-c0 => 2 H+-c0 + Dihydroneopterin-c0 + 3 Phosphate-c0  (c 8)
   Genes: HLX50_05355 or HLX50_09775 or HLX50_10420 or HLX50_18945 or HLX50_19225

5. alkaline phosphatase (MNXR122463_c8)
   ethylphosphate-c0 + H2O-c0 => Ethanol-c0 + Phosphate-c0  (c 8)
   Genes: HLX50_05355 or HLX50_09775 or HLX50_19225

Genes: HLX50_22145, HLX50_08820, HLX50_09600, HLX50_19075, HLX50_20965, HLX50_05355, HLX50_09775, HLX50_10420, HLX50_18945, HLX50_19225